# Cardiolipin Biosynthesis CL(18:1(11Z)/22:5(7Z,10Z,13Z,16Z,19Z)/20:4(5Z,8Z,11Z,14Z)/18:1(11Z)) (SMP0070718, PW071734)

Organism: Mus musculus
Category: Metabolite Pathway / Metabolic
Propagated by homology from SMP0028822

## Description
Cardiolipin (CL) is an important component of the inner mitochondrial membrane where it constitutes about 20% of the total lipid composition. It is essential for the optimal function of numerous enzymes that are involved in mitochondrial energy metabolism (Wikipedia). Cardiolipin biosynthesis occurs mainly in the mitochondria, but there also exists an alternative synthesis route for CDP-diacylglycerol that takes place in the endoplasmic reticulum. This second route may supplement this pathway. All membrane-localized enzymes are coloured dark green in the image. First, dihydroxyacetone phosphate (or glycerone phosphate) from glycolysis is used by the cytosolic enzyme glycerol-3-phosphate dehydrogenase [NAD(+)] to synthesize sn-glycerol 3-phosphate. Second, the mitochondrial outer membrane enzyme glycerol-3-phosphate acyltransferase esterifies an acyl-group to the sn-1 position of sn-glycerol 3-phosphate to form 1-acyl-sn-glycerol 3-phosphate (lysophosphatidic acid or LPA). Third, the enzyme 1-acyl-sn-glycerol-3-phosphate acyltransferase converts LPA into phosphatidic acid (PA or 1,2-diacyl-sn-glycerol 3-phosphate) by esterifying an acyl-group to the sn-2 position of the glycerol backbone. PA is then transferred to the inner mitochondrial membrane to continue cardiolipin synthesis. Fourth, magnesium-dependent phosphatidate cytidylyltransferase catalyzes the conversion of PA into CDP-diacylglycerol. Fifth, CDP-diacylglycerol--glycerol-3-phosphate 3-phosphatidyltransferase synthesizes phosphatidylglycerophosphate (PGP). Sixth, phosphatidylglycerophosphatase and protein-tyrosine phosphatase dephosphorylates PGP to form phosphatidylglycerol (PG). Last, cardiolipin synthase catalyzes the synthesis of cardiolipin by transferring a phosphatidyl group from a second CDP-diacylglycerol to PG. It requires a divalent metal cation cofactor.

## Proteins
Glycerol-3-phosphate acyltransferase 1, mitochondrial (Gpam, Q61586); Phosphatidylglycerophosphatase and protein-tyrosine phosphatase 1 (Ptpmt1, Q66GT5); CDP-diacylglycerol--glycerol-3-phosphate 3-phosphatidyltransferase, mitochondrial (Pgs1, Q8BHF7); Phosphatidate cytidylyltransferase 2 (Cds2, Q99L43); 1-acyl-sn-glycerol-3-phosphate acyltransferase epsilon (Agpat5, Q9D1E8); Cardiolipin synthase (CMP-forming) (Crls1, Q80ZM8); Glycerol-3-phosphate dehydrogenase [NAD(+)], cytoplasmic (Gpd1, P13707)

## Metabolites
CDP-DG(18:1(11Z)/22:5(7Z,10Z,13Z,16Z,19Z)); CDP-DG(20:4(5Z,8Z,11Z,14Z)/18:1(11Z)); CL(18:1(11Z)/22:5(7Z,10Z,13Z,16Z,19Z)/20:4(5Z,8Z,11Z,14Z)/18:1(11Z)); Clupanodonoyl-CoA; Coenzyme A; Cytidine monophosphate; Cytidine triphosphate; Dihydroxyacetone phosphate; Glycerol 3-phosphate; Hydrogen Ion; LPA(18:1(11Z)/0:0); NAD; NADH; PA(18:1(11Z)/22:5(7Z,10Z,13Z,16Z,19Z)); PG(18:1(11Z)/22:5(7Z,10Z,13Z,16Z,19Z)); PGP(18:1(11Z)/22:5(7Z,10Z,13Z,16Z,19Z)); Phosphate; Pyrophosphate; Water; cis-Vaccenoyl-CoA

## Reactions and transport
1. NADH + Dihydroxyacetone phosphate + Hydrogen Ion => NAD + Glycerol 3-phosphate; enzyme: Glycerol-3-phosphate dehydrogenase [NAD(+)], cytoplasmic (Gpd1)
2. Glycerol 3-phosphate + cis-Vaccenoyl-CoA => Coenzyme A + LPA(18:1(11Z)/0:0); enzyme: Glycerol-3-phosphate acyltransferase 1, mitochondrial (Gpam)
3. Clupanodonoyl-CoA + LPA(18:1(11Z)/0:0) => Coenzyme A + PA(18:1(11Z)/22:5(7Z,10Z,13Z,16Z,19Z)); enzyme: 1-acyl-sn-glycerol-3-phosphate acyltransferase epsilon (Agpat5)
4. Transport: PA(18:1(11Z)/22:5(7Z,10Z,13Z,16Z,19Z)) [Mitochondrial Outer Membrane] => PA(18:1(11Z)/22:5(7Z,10Z,13Z,16Z,19Z)) [Mitochondrial Inner Membrane]
5. Cytidine triphosphate + PA(18:1(11Z)/22:5(7Z,10Z,13Z,16Z,19Z)) => CDP-DG(18:1(11Z)/22:5(7Z,10Z,13Z,16Z,19Z)) + Pyrophosphate; enzyme: Phosphatidate cytidylyltransferase 2 (Cds2); EC 2.7.7.41
6. CDP-DG(18:1(11Z)/22:5(7Z,10Z,13Z,16Z,19Z)) + Glycerol 3-phosphate => Cytidine monophosphate + PGP(18:1(11Z)/22:5(7Z,10Z,13Z,16Z,19Z)); enzyme: CDP-diacylglycerol--glycerol-3-phosphate 3-phosphatidyltransferase, mitochondrial (Pgs1); EC 2.7.8.5
7. Water + PGP(18:1(11Z)/22:5(7Z,10Z,13Z,16Z,19Z)) => Phosphate + PG(18:1(11Z)/22:5(7Z,10Z,13Z,16Z,19Z)); enzyme: Phosphatidylglycerophosphatase and protein-tyrosine phosphatase 1 (Ptpmt1)
8. CDP-DG(20:4(5Z,8Z,11Z,14Z)/18:1(11Z)) + PG(18:1(11Z)/22:5(7Z,10Z,13Z,16Z,19Z)) => Cytidine monophosphate + CL(18:1(11Z)/22:5(7Z,10Z,13Z,16Z,19Z)/20:4(5Z,8Z,11Z,14Z)/18:1(11Z)); enzyme: Cardiolipin synthase (CMP-forming) (Crls1)

## Linked pathways
Glycolysis via Dihydroxyacetone phosphate

## References
PMID 22409430